One subsystem of Path2Models BMID000000142828, a genome-scale metabolic model of Propionibacterium acnes 266: 16 reactions and 14 genes.
The model assigns no subsystems; reactions are grouped by the KEGG pathway of their KEGG reaction, so a group may be only a fragment of its pathway. Arrows are two-way because the pipeline did not curate directions.

reaction | equation | compartment | EC | gene rule | PMID
3-Hydroxypropionyl-CoA hydro-lyase | H2O + acryloyl-CoA(4-) ⇌ 3-hydroxypropanoyl-CoA(4-) | intracellular | 4.2.1.116, 4.2.1.17 | PAZ_c19760 | -
ATP:propanoate adenylyltransferase | H(+) + ATP + propionate ⇌ diphosphate(3-) + propanoyl-AMP(1-) | intracellular | 2.8.3.1, 6.2.1.1, 6.2.1.17 | PAZ_c09470 | -
Propionyladenylate:CoA propionyltransferase | H(+) + AMP + propionyl-CoA(4-) ⇌ CoA + propanoyl-AMP(1-) | intracellular | 6.2.1.1, 6.2.1.17 | PAZ_c09470 | -
3-oxopropanoate:NADP+ oxidoreductase (CoA-malonylating) | H(+) + malonyl-CoA(5-) + NADPH ⇌ CoA + 3-oxopropanoate + NADP(+) | intracellular | 1.2.1.-, 1.2.1.18, 1.2.1.75 | PAZ_c04780 | -
3-Oxopropanoate:NAD+ oxidoreductase (decarboxylating, CoA-acetylating) | CoA + 3-oxopropanoate + NAD(+) ⇌ NADH(2-) + CO(2) + acetyl-CoA(4-) | intracellular | 1.2.1.-, 1.2.1.18, 1.2.1.27 | PAZ_c04780 | -
3-Oxopropanoate:NADP+ oxidoreductase (decarboxylating, CoA-acetylating) | CO(2) + acetyl-CoA(4-) + NADPH ⇌ CoA + 3-oxopropanoate + NADP(+) | intracellular | 1.2.1.-, 1.2.1.18 | PAZ_c04780 | -
Acetyl-CoA:carbon-dioxide ligase (ADP-forming) | H(+) + malonyl-CoA(5-) + ADP + phosphate ⇌ acetyl-CoA(4-) + ATP + bicarbonate | intracellular | 6.4.1.2 | PAZ_c17910 | -
Propanoyl-CoA:carbon-dioxide ligase (ADP-forming) | H(+) + (S)-methylmalonyl-CoA(5-) + ADP + phosphate ⇌ ATP + bicarbonate + propionyl-CoA(4-) | intracellular | 6.4.1.3 | PAZ_c17780 | -
(S)-Methylmalonate semialdehyde:NAD+ oxidoreductase (CoA-propanoylating) | CoA + NAD(+) + (S)-methylmalonate semialdehyde ⇌ NADH(2-) + CO(2) + propionyl-CoA(4-) | intracellular | 1.2.1.27 | PAZ_c04780 | -
propanal:NAD+ oxidoreductase (CoA-acylating) | H(+) + NADH(2-) + propionyl-CoA(4-) ⇌ CoA + NAD(+) + propanal | intracellular | 1.2.1.10, 1.2.1.27 | PAZ_c18150 | -
3-Oxopropanoate:NAD+ oxidoreductase (decarboxylating, CoA-acetylating) | H(+) + NADH(2-) + (R)-methylmalonyl-CoA(5-) ⇌ CoA + NAD(+) + (S)-methylmalonate semialdehyde | intracellular | 1.2.1.18 | PAZ_c04780 | -
2-Hydroxybutyrate:NAD+ oxidoreductase | H(+) + NADH(2-) + 2-oxobutanoate ⇌ 2-hydroxybutyrate + NAD(+) | intracellular | 1.1.1.27 | PAZ_c00130 or PAZ_c09240 or PAZ_c20370 | -
Succinate:CoA ligase (ADP-forming) | ADP + phosphate + succinyl-CoA(5-) ⇌ CoA + succinate(2-) + ATP | intracellular | 6.2.1.4, 6.2.1.5 | PAZ_c18280 or PAZ_c18290 | -
Succinate:CoA ligase (GDP-forming) | H(+) + CoA + succinate(2-) + GTP ⇌ GDP(2-) + phosphate + succinyl-CoA(5-) | intracellular | 6.2.1.4 | PAZ_c18280 or PAZ_c18290 | -
(R)-Methylmalonyl-CoA CoA-carbonylmutase | succinyl-CoA(5-) ⇌ (R)-methylmalonyl-CoA(5-) | intracellular | 5.4.99.2 | PAZ_c06330 or PAZ_c06340 | -
Methylmalonyl-CoA epimerase | (R)-methylmalonyl-CoA(5-) ⇌ (S)-methylmalonyl-CoA(5-) | intracellular | 5.1.99.1 | PAZ_c11530 | -

Subsystem: Propanoate metabolism